A KEGG organism pathway
Organism: Methanoregula formicica (Prokaryotes > Archaea > Methanobacteriota > Methanoregula) (part 2 of 2)
Projected from a reference pathway through KEGG orthologs, so not all of it need apply to this organism.

## Further reactions
* Chorismate <=> Prephenate (R01715, EC 5.4.99.5). Catalysed by chorismate mutase: Metfor_0075.
* Phenylpyruvate <=> L-Phenylalanine. L-Phenylalanine + 2-Oxoglutarate <=> Phenylpyruvate + L-Glutamate (R00694, EC 2.6.1.1, 2.6.1.9). Catalysed by aspartate aminotransferase: Metfor_0112, Metfor_1448; histidinol-phosphate aminotransferase: Metfor_0704.
* trans,trans-Farnesyl diphosphate <=> di-trans,poly-cis-Undecaprenyl diphosphate. trans,trans-Farnesyl diphosphate + 8 Isopentenyl diphosphate <=> di-trans,poly-cis-Undecaprenyl diphosphate + 8 Diphosphate (R06447, EC 2.5.1.31). Catalysed by undecaprenyl diphosphate synthase: Metfor_0790.
* Acetate <=> Acetyl-CoA. ATP + Acetate + CoA <=> AMP + Diphosphate + Acetyl-CoA (R00235, EC 6.2.1.1). Catalysed by acetyl-CoA synthetase: Metfor_0086, Metfor_1359, Metfor_1360, Metfor_1874.
* L-Aspartate <=> Oxaloacetate. L-Aspartate + 2-Oxoglutarate <=> Oxaloacetate + L-Glutamate (R00355, EC 2.6.1.1). Catalysed by aspartate aminotransferase: Metfor_0112, Metfor_1448.
* Glycerone phosphate <=> sn-Glycerol 1-phosphate. sn-Glycerol 1-phosphate + NAD+ <=> Glycerone phosphate + NADH + H+ (R05679, EC 1.1.1.261). Catalysed by glycerol-1-phosphate dehydrogenase [NAD(P)+]: Metfor_0992.
* sn-Glycerol 1-phosphate <=> 3-(O-Geranylgeranyl)-sn-glycerol 1-phosphate. Geranylgeranyl diphosphate + sn-Glycerol 1-phosphate <=> Diphosphate + 3-(O-Geranylgeranyl)-sn-glycerol 1-phosphate (R04158, EC 2.5.1.41). Catalysed by phosphoglycerol geranylgeranyltransferase: Metfor_2140.
* 3-(O-Geranylgeranyl)-sn-glycerol 1-phosphate <=> 2,3-Bis-(O-geranylgeranyl)-sn-glycerol 1-phosphate. Geranylgeranyl diphosphate + 3-(O-Geranylgeranyl)-sn-glycerol 1-phosphate <=> Diphosphate + 2,3-Bis-(O-geranylgeranyl)-sn-glycerol 1-phosphate (R04520, EC 2.5.1.42). Catalysed by geranylgeranylglycerol-phosphate geranylgeranyltransferase: Metfor_1133.
* 2,3-Bis-(O-geranylgeranyl)-sn-glycerol 1-phosphate <=> CDP-2,3-bis-(O-geranylgeranyl)-sn-glycerol. CTP + 2,3-Bis-(O-geranylgeranyl)-sn-glycerol 1-phosphate <=> Diphosphate + CDP-2,3-bis-(O-geranylgeranyl)-sn-glycerol (R08966, EC 2.7.7.67). Catalysed by CDP-2,3-bis-(O-geranylgeranyl)-sn-glycerol synthase: Metfor_2119.
* 2,3-Bis-(O-geranylgeranyl)-sn-glycerol 1-phosphate <=> 2,3-Bis-(O-phytanyl)-sn-glycerol 1-phosphate. 2,3-Bis-(O-phytanyl)-sn-glycerol 1-phosphate + 8 NAD+ <=> 2,3-Bis-(O-geranylgeranyl)-sn-glycerol 1-phosphate + 8 NADH + 8 H+ (R10325, EC 1.3.1.101). Catalysed by digeranylgeranylglycerophospholipid reductase: Metfor_1011.
* 2,3-Bis-(O-geranylgeranyl)-sn-glycerol 1-phosphate <=> 2,3-Bis-(O-phytanyl)-sn-glycerol 1-phosphate. 2,3-Bis-(O-phytanyl)-sn-glycerol 1-phosphate + 8 NADP+ <=> 2,3-Bis-(O-geranylgeranyl)-sn-glycerol 1-phosphate + 8 NADPH + 8 H+ (R10326, EC 1.3.1.101). Catalysed by digeranylgeranylglycerophospholipid reductase: Metfor_1011.
* 2,3-Bis-(O-geranylgeranyl)-sn-glycerol 1-phosphate <=> 2,3-Bis-(O-phytanyl)-sn-glycerol 1-phosphate. 2,3-Bis-(O-phytanyl)-sn-glycerol 1-phosphate + Acceptor <=> 2,3-Bis-(O-geranylgeranyl)-sn-glycerol 1-phosphate + Reduced acceptor (R10331, EC 1.3.7.11). Catalysed by digeranylgeranylglycerophospholipid reductase: Metfor_1011.
* Glycerone phosphate <=> sn-Glycerol 1-phosphate. sn-Glycerol 1-phosphate + NADP+ <=> Glycerone phosphate + NADPH + H+ (R05680, EC 1.1.1.261). Catalysed by glycerol-1-phosphate dehydrogenase [NAD(P)+]: Metfor_0992.
* Pyruvate <=> Phosphoenolpyruvate. ATP + Pyruvate + H2O <=> AMP + Phosphoenolpyruvate + Orthophosphate (R00199, EC 2.7.9.2). Catalysed by pyruvate, water dikinase: Metfor_0588.
* Pyruvate <=> Acetyl-CoA. Pyruvate + CoA + NAD+ <=> Acetyl-CoA + CO2 + NADH + H+ (R00209, EC 1.2.1.104). Catalysed by dihydrolipoyl dehydrogenase: Metfor_0331.
* Pyruvate <=> Acetyl-CoA. 2 Reduced ferredoxin + Acetyl-CoA + CO2 + 2 H+ <=> 2 Oxidized ferredoxin + Pyruvate + CoA (R01196, EC 1.2.7.1, 1.2.7.11). Catalysed by pyruvate ferredoxin oxidoreductase alpha subunit: Metfor_2540, Metfor_2909; pyruvate ferredoxin oxidoreductase beta subunit: Metfor_2541, Metfor_2908; pyruvate ferredoxin oxidoreductase delta subunit: Metfor_2539, Metfor_2911; pyruvate ferredoxin oxidoreductase gamma subunit: Metfor_2538, Metfor_2910; 2-oxoglutarate/2-oxoacid ferredoxin oxidoreductase subunit alpha: Metfor_0760, Metfor_2322; 2-oxoglutarate/2-oxoacid ferredoxin oxidoreductase subunit beta: Metfor_0761, Metfor_2321.
* 4-Coumarate <=> 4-Hydroxystyrene. 4-Coumarate <=> 4-Hydroxystyrene + CO2 (R02952, EC 4.1.1.102). Catalysed by flavin prenyltransferase: Metfor_0249.
* L-Tyrosine <=> 3-(4-Hydroxyphenyl)pyruvate. L-Tyrosine + 2-Oxoglutarate <=> 3-(4-Hydroxyphenyl)pyruvate + L-Glutamate (R00734, EC 2.6.1.1, 2.6.1.9). Catalysed by aspartate aminotransferase: Metfor_0112, Metfor_1448; histidinol-phosphate aminotransferase: Metfor_0704.
* L-Tyrosine <=> Tyramine. L-Tyrosine <=> Tyramine + CO2 (R00736, EC 4.1.1.25). Catalysed by tyrosine decarboxylase / aspartate 1-decarboxylase: Metfor_0587.
* Menaquinone <=> Menaquinol. Menaquinone + H+ + NADH <=> Menaquinol + NAD+ (R02964, EC 1.6.5.2). Catalysed by NAD(P)H dehydrogenase (quinone): Metfor_0360.
* Phylloquinol <=> Phylloquinone. Phylloquinone + NADH + H+ <=> Phylloquinol + NAD+ (R03816, EC 1.6.5.2). Catalysed by NAD(P)H dehydrogenase (quinone): Metfor_0360.
* (S)-2-Acetolactate <=> (R)-Acetoin. (S)-2-Acetolactate <=> (R)-Acetoin + CO2 (R02948, EC 4.1.1.5). Catalysed by acetolactate decarboxylase: Metfor_2901.
* 2-Oxoglutarate <=> (R)-2-Hydroxybutane-1,2,4-tricarboxylate. Acetyl-CoA + H2O + 2-Oxoglutarate <=> (R)-2-Hydroxybutane-1,2,4-tricarboxylate + CoA (R00271, EC 2.3.3.14). Catalysed by methanogen homocitrate synthase: Metfor_2593.
* (R)-2-Hydroxybutane-1,2,4-tricarboxylate <=> (Z)-But-1-ene-1,2,4-tricarboxylate. (R)-2-Hydroxybutane-1,2,4-tricarboxylate <=> (Z)-But-1-ene-1,2,4-tricarboxylate + H2O (R03444, EC 4.2.1.114). Catalysed by methanogen homoaconitase large subunit: Metfor_2592; methanogen homoaconitase small subunit: Metfor_2591.
* 2-Oxoglutarate <=> Succinyl-CoA. 2 Reduced ferredoxin + Succinyl-CoA + CO2 + 2 H+ <=> 2 Oxidized ferredoxin + 2-Oxoglutarate + CoA (R01197, EC 1.2.7.11, 1.2.7.3). Catalysed by 2-oxoglutarate/2-oxoacid ferredoxin oxidoreductase subunit alpha: Metfor_0760, Metfor_2322; 2-oxoglutarate/2-oxoacid ferredoxin oxidoreductase subunit beta: Metfor_0761, Metfor_2321; 2-oxoglutarate ferredoxin oxidoreductase subunit delta: Metfor_2323; 2-oxoglutarate ferredoxin oxidoreductase subunit gamma: Metfor_2320.
* 2-Oxoglutarate <=> Succinyl-CoA. 2-Oxoglutarate + CoA + NAD+ <=> Succinyl-CoA + CO2 + NADH + H+ (R08549, EC 1.2.1.105). Catalysed by dihydrolipoyl dehydrogenase: Metfor_0331.
* L-Glutamate <=> N-Acetyl-L-glutamate. Acetyl-CoA + L-Glutamate <=> CoA + N-Acetyl-L-glutamate (R00259, EC 2.3.1.1). Catalysed by glutamate N-acetyltransferase / amino-acid N-acetyltransferase: Metfor_0083.
* N-Acetyl-L-glutamate <=> N-Acetyl-L-glutamate 5-phosphate. ATP + N-Acetyl-L-glutamate <=> ADP + N-Acetyl-L-glutamate 5-phosphate (R02649, EC 2.7.2.8). Catalysed by acetylglutamate kinase: Metfor_0082.
* Protoporphyrin <=> Magnesium protoporphyrin. ATP + Protoporphyrin + Magnesium cation + H2O <=> ADP + Orthophosphate + Magnesium protoporphyrin + 2 H+ (R03877, EC 6.6.1.1). Catalysed by magnesium chelatase subunit D: Metfor_0846.
* 3-Phospho-D-glycerate <=> 3-Phospho-D-glyceroyl phosphate. ATP + 3-Phospho-D-glycerate <=> ADP + 3-Phospho-D-glyceroyl phosphate (R01512, EC 2.7.2.3). Catalysed by phosphoglycerate kinase: Metfor_0318.
* 3-Phospho-D-glycerate <=> 3-Phosphonooxypyruvate. 3-Phospho-D-glycerate + NAD+ <=> 3-Phosphonooxypyruvate + NADH + H+ (R01513, EC 1.1.1.95). Catalysed by D-3-phosphoglycerate dehydrogenase / 2-oxoglutarate reductase: Metfor_0589.
* 2-(2'-Methylthio)ethylmalic acid <=> 3-(2'-Methylthio)ethylmalic acid (R08620, EC 4.2.1.170). Catalysed by 3-isopropylmalate/(R)-2-methylmalate dehydratase large subunit: Metfor_0778.
* 2-Oxo-5-methylthiopentanoic acid <=> Homomethionine. 2-Oxo-5-methylthiopentanoic acid + L-Amino acid <=> Homomethionine + 2-Oxo acid (R08622, EC 2.6.1.-). Catalysed by branched-chain amino acid aminotransferase: Metfor_1744.
* L-Homocysteine <=> L-Methionine. 5-Methyltetrahydropteroyltri-L-glutamate + L-Homocysteine <=> Tetrahydropteroyltri-L-glutamate + L-Methionine (R04405, EC 2.1.1.14). Catalysed by 5-methyltetrahydropteroyltriglutamate--homocysteine methyltransferase: Metfor_0231.
* 2-Phospho-D-glycerate <=> Phosphoenolpyruvate. 2-Phospho-D-glycerate <=> Phosphoenolpyruvate + H2O (R00658, EC 4.2.1.11). Catalysed by enolase 1/2/3: Metfor_0492.
* 2-Phospho-D-glycerate <=> 3-Phospho-D-glycerate (R01518, EC 5.4.2.12). Catalysed by 2,3-bisphosphoglycerate-independent phosphoglycerate mutase: Metfor_0459, Metfor_2535.
* Ammonia <=> L-Glutamine. L-Glutamine + H2O <=> L-Glutamate + Ammonia (R00256, EC 3.5.1.2, 6.3.5.5). Catalysed by carbamoyl-phosphate synthase large subunit: Metfor_2111; carbamoyl-phosphate synthase small subunit: Metfor_2110; phosphoribosylformylglycinamidine synthase subunit PurQ / glutaminase: Metfor_2813.
* ADP <=> ATP. ATP + NDP <=> ADP + Nucleoside triphosphate (R00331, EC 2.7.4.6). Catalysed by nucleoside-diphosphate kinase: Metfor_2524.
* N-Acetyl-L-glutamate 5-semialdehyde <=> N-Acetyl-L-glutamate 5-phosphate. N-Acetyl-L-glutamate 5-semialdehyde + Orthophosphate + NADP+ <=> N-Acetyl-L-glutamate 5-phosphate + NADPH + H+ (R03443, EC 1.2.1.38). Catalysed by N-acetyl-gamma-glutamyl-phosphate reductase: Metfor_0084.
* L-Ornithine <=> Putrescine. L-Ornithine <=> Putrescine + CO2 (R00670, EC 4.1.1.17). Catalysed by ornithine decarboxylase: Metfor_1104.
* D-Fructose 1,6-bisphosphate <=> Glycerone phosphate + D-Glyceraldehyde 3-phosphate (R01068, EC 4.1.2.13). Catalysed by fructose-bisphosphate aldolase, class II: Metfor_1617; fructose-bisphosphate aldolase / 2-amino-3,7-dideoxy-D-threo-hept-6-ulosonate synthase: Metfor_1589, Metfor_1590.
* D-Glyceraldehyde 3-phosphate <=> Glycerone phosphate (R01015, EC 5.3.1.1). Catalysed by triosephosphate isomerase (TIM): Metfor_1606.
* D-Glyceraldehyde 3-phosphate <=> 3-Phospho-D-glyceroyl phosphate. D-Glyceraldehyde 3-phosphate + Orthophosphate + NAD+ <=> 3-Phospho-D-glyceroyl phosphate + NADH + H+ (R01061, EC 1.2.1.59). Catalysed by glyceraldehyde-3-phosphate dehydrogenase (NAD(P)+) (phosphorylating): Metfor_0186.
* D-Glyceraldehyde 3-phosphate <=> 3-Phospho-D-glyceroyl phosphate. D-Glyceraldehyde 3-phosphate + Orthophosphate + NADP+ <=> 3-Phospho-D-glyceroyl phosphate + NADPH + H+ (R01063, EC 1.2.1.59). Catalysed by glyceraldehyde-3-phosphate dehydrogenase (NAD(P)+) (phosphorylating): Metfor_0186.
* D-Ribose 5-phosphate <=> 5-Phospho-alpha-D-ribose 1-diphosphate. ATP + D-Ribose 5-phosphate <=> AMP + 5-Phospho-alpha-D-ribose 1-diphosphate (R01049, EC 2.7.6.1). Catalysed by ribose-phosphate pyrophosphokinase: Metfor_0293.
* D-Ribose 5-phosphate <=> D-Ribulose 5-phosphate (R01056, EC 5.3.1.6). Catalysed by ribose 5-phosphate isomerase A: Metfor_1877.
* D-Fructose 6-phosphate <=> D-Fructose 1,6-bisphosphate. D-Fructose 1,6-bisphosphate + H2O <=> D-Fructose 6-phosphate + Orthophosphate (R00762, EC 3.1.3.11). Catalysed by fructose-1,6-bisphosphatase I: Metfor_1618.
* L-Aspartate 4-semialdehyde + 6-Deoxy-5-ketofructose 1-phosphate <=> 2-Amino-3,7-dideoxy-D-threo-hept-6-ulosonic acid. L-Aspartate 4-semialdehyde + 6-Deoxy-5-ketofructose 1-phosphate <=> 2-Amino-3,7-dideoxy-D-threo-hept-6-ulosonic acid + Hydroxypyruvaldehyde phosphate (R08568, EC 2.2.1.10). Catalysed by fructose-bisphosphate aldolase / 2-amino-3,7-dideoxy-D-threo-hept-6-ulosonate synthase: Metfor_1589, Metfor_1590.
* 2-Amino-3,7-dideoxy-D-threo-hept-6-ulosonic acid <=> 3-Dehydroquinate. 2-Amino-3,7-dideoxy-D-threo-hept-6-ulosonic acid + H2O + NAD+ <=> 3-Dehydroquinate + Ammonia + NADH + H+ (R08569, EC 1.4.1.24). Catalysed by 3-dehydroquinate synthase II: Metfor_1591.
* L-2-Aminoadipate <=> 2-Oxoadipate. L-2-Aminoadipate + 2-Oxoglutarate <=> 2-Oxoadipate + L-Glutamate (R01939, EC 2.6.1.39). Catalysed by 2-aminoadipate transaminase: Metfor_1648, Metfor_2826.
* 2-Oxoadipate <=> Glutaryl-CoA. 2-Oxoadipate + CoA + NAD+ <=> Glutaryl-CoA + CO2 + NADH + H+ (R01933, EC 1.2.1.-). Catalysed by dihydrolipoyl dehydrogenase: Metfor_0331.
* Sirohydrochlorin <=> Nickel-sirohydrochlorin. Sirohydrochlorin + Nickel(2+) <=> Nickel-sirohydrochlorin + 2 H+ (R11626, EC 4.99.1.11). Catalysed by sirohydrochlorin cobalto/nickelchelatase: Metfor_1750.
* Nickel-sirohydrochlorin <=> Nickel-sirohydrochlorin a,c-diamide. Nickel-sirohydrochlorin + 2 ATP + 2 L-Glutamine + 2 H2O <=> Nickel-sirohydrochlorin a,c-diamide + 2 ADP + 2 L-Glutamate + 2 Orthophosphate (R11627, EC 6.3.5.12). Catalysed by Ni-sirohydrochlorin a,c-diamide synthase: Metfor_1747.
* Nickel-sirohydrochlorin a,c-diamide <=> 15,17(3)-Seco-F430-17(3)-acid. ATP + Nickel-sirohydrochlorin a,c-diamide + 3 Reduced acceptor + H2O <=> ADP + Orthophosphate + 15,17(3)-Seco-F430-17(3)-acid + 3 Acceptor (R11628, EC 6.3.3.7). Catalysed by Ni-sirohydrochlorin a,c-diamide reductive cyclase subunit CfbD: Metfor_1748.
* 15,17(3)-Seco-F430-17(3)-acid <=> Coenzyme F430. 15,17(3)-Seco-F430-17(3)-acid + ATP <=> Coenzyme F430 + ADP + Orthophosphate (R11629, EC 6.4.1.9). Catalysed by coenzyme F430 synthetase: Metfor_1749.
* Indole <=> L-Tryptophan. L-Serine + Indole <=> L-Tryptophan + H2O (R00674, EC 4.2.1.20). Catalysed by tryptophan synthase alpha chain: Metfor_2892; tryptophan synthase beta chain: Metfor_2891; tryptophan synthase beta chain: Metfor_0089.
* L-Arginine <=> Agmatine. L-Arginine <=> Agmatine + CO2 (R00566, EC 4.1.1.19). Catalysed by arginine decarboxylase: Metfor_1459.
* Agmatine <=> N-Carbamoylputrescine. Agmatine + H2O <=> N-Carbamoylputrescine + Ammonia (R01416, EC 3.5.3.12). Catalysed by agmatine deiminase: Metfor_2200.
* Prephenate <=> 3-(4-Hydroxyphenyl)pyruvate. Prephenate + NAD+ <=> 3-(4-Hydroxyphenyl)pyruvate + CO2 + NADH + H+ (R01728, EC 1.3.1.12). Catalysed by prephenate dehydrogenase: Metfor_1592.
* (S)-Malate <=> Fumarate. (S)-Malate <=> Fumarate + H2O (R01082, EC 4.2.1.2). Catalysed by fumarate hydratase subunit alpha: Metfor_2325; fumarate hydratase subunit beta: Metfor_2324.
* D-Glucose 1-phosphate <=> alpha-D-Glucose 6-phosphate (R00959, EC 5.4.2.2). Catalysed by phosphomannomutase / phosphoglucomutase: Metfor_2496.
* alpha-D-Glucose 6-phosphate <=> beta-D-Glucose 6-phosphate (R02739, EC 5.3.1.9). Catalysed by glucose-6-phosphate isomerase, archaeal: Metfor_0334.
* alpha-D-Glucose 6-phosphate <=> beta-D-Fructose 6-phosphate (R02740, EC 5.3.1.9). Catalysed by glucose-6-phosphate isomerase, archaeal: Metfor_0334.
* alpha-D-Glucose 6-phosphate <=> D-Fructose 6-phosphate (R13199, EC 5.3.1.9). Catalysed by glucose-6-phosphate isomerase, archaeal: Metfor_0334.
* D-Glucose 1-phosphate <=> D-Glucose 6-phosphate (R08639, EC 5.4.2.2). Catalysed by phosphomannomutase / phosphoglucomutase: Metfor_2496.
* D-Glucose 6-phosphate <=> D-Fructose 6-phosphate (R00771, EC 5.3.1.9). Catalysed by glucose-6-phosphate isomerase, archaeal: Metfor_0334.
* 1D-myo-Inositol 3-phosphate <=> myo-Inositol. 1D-myo-Inositol 3-phosphate + H2O <=> myo-Inositol + Orthophosphate (R01187, EC 3.1.3.25). Catalysed by myo-inositol-1(or 4)-monophosphatase: Metfor_1504.
* L-Homoserine <=> O-Succinyl-L-homoserine. Succinyl-CoA + L-Homoserine <=> CoA + O-Succinyl-L-homoserine (R01777, EC 2.3.1.46). Catalysed by homoserine O-acetyltransferase/O-succinyltransferase: Metfor_2475.
* Succinate <=> Succinyl-CoA. ATP + Succinate + CoA <=> ADP + Orthophosphate + Succinyl-CoA (R00405, EC 6.2.1.5). Catalysed by succinyl-CoA synthetase alpha subunit: Metfor_2318; succinyl-CoA synthetase beta subunit: Metfor_2319.
* Succinate <=> Fumarate. Fumarate + Coenzyme M + Coenzyme B <=> Succinate + Coenzyme M 7-mercaptoheptanoylthreonine-phosphate heterodisulfide (R10660, EC 1.3.4.1). Catalysed by fumarate reductase (CoM/CoB) subunit A: Metfor_0059; fumarate reductase (CoM/CoB) subunit B: Metfor_0060.
* AMP <=> ADP. ATP + AMP <=> 2 ADP (R00127, EC 2.7.4.3). Catalysed by adenylate kinase: Metfor_2631; adenylate kinase: Metfor_0705.
* IMP <=> 1-(5'-Phosphoribosyl)-5-formamido-4-imidazolecarboxamide. IMP + H2O <=> 1-(5'-Phosphoribosyl)-5-formamido-4-imidazolecarboxamide (R01127, EC 3.5.4.10). Catalysed by phosphoribosylaminoimidazolecarboxamide formyltransferase / IMP cyclohydrolase: Metfor_1655.
* IMP <=> Xanthosine 5'-phosphate. IMP + NAD+ + H2O <=> Xanthosine 5'-phosphate + NADH + H+ (R01130, EC 1.1.1.205). Catalysed by IMP dehydrogenase: Metfor_1271.
* Xanthosine 5'-phosphate <=> Xanthosine. Xanthosine 5'-phosphate + H2O <=> Xanthosine + Orthophosphate (R02719, EC 3.1.3.5). Catalysed by 5'/3'-nucleotidase: Metfor_1878.
* Sulfate <=> Adenylyl sulfate. ATP + Sulfate <=> Diphosphate + Adenylyl sulfate (R00529, EC 2.7.7.4). Catalysed by sulfate adenylyltransferase subunit 1: Metfor_0421; sulfate adenylyltransferase subunit 2: Metfor_0420.
* L-Asparagine <=> L-Aspartate. ATP + L-Aspartate + L-Glutamine + H2O <=> AMP + Diphosphate + L-Asparagine + L-Glutamate (R00578, EC 6.3.5.4). Catalysed by asparagine synthase (glutamine-hydrolysing): Metfor_0202, Metfor_2133.
* 5-Phosphoribosylamine <=> 5-Phospho-alpha-D-ribose 1-diphosphate. 5-Phosphoribosylamine + Diphosphate + L-Glutamate <=> L-Glutamine + 5-Phospho-alpha-D-ribose 1-diphosphate + H2O (R01072, EC 2.4.2.14). Catalysed by amidophosphoribosyltransferase: Metfor_0047.
* L-Leucine <=> 4-Methyl-2-oxopentanoate. L-Leucine + 2-Oxoglutarate <=> 4-Methyl-2-oxopentanoate + L-Glutamate (R01090, EC 2.6.1.42). Catalysed by branched-chain amino acid aminotransferase: Metfor_1744.
* Homoisocitrate <=> 2-Oxoadipate. Homoisocitrate + NAD+ <=> 2-Oxoadipate + CO2 + NADH + H+ (R01934, EC 1.1.1.87). Catalysed by methanogen homoisocitrate dehydrogenase: Metfor_2589.
* N-Acetylornithine <=> N-Acetyl-L-glutamate 5-semialdehyde. N-Acetylornithine + 2-Oxoglutarate <=> N-Acetyl-L-glutamate 5-semialdehyde + L-Glutamate (R02283, EC 2.6.1.11). Catalysed by acetylornithine/N-succinyldiaminopimelate aminotransferase: Metfor_0703.
* 5-Phosphoribosylamine <=> 5'-Phosphoribosylglycinamide. ATP + 5-Phosphoribosylamine + Glycine <=> ADP + Orthophosphate + 5'-Phosphoribosylglycinamide (R04144, EC 6.3.4.13). Catalysed by phosphoribosylamine---glycine ligase: Metfor_2117.
* 5'-Phosphoribosylglycinamide <=> 5'-Phosphoribosyl-N-formylglycinamide. 10-Formyltetrahydrofolate + 5'-Phosphoribosylglycinamide <=> Tetrahydrofolate + 5'-Phosphoribosyl-N-formylglycinamide (R04325, EC 2.1.2.2). Catalysed by phosphoribosylglycinamide formyltransferase 1: Metfor_1085.
* 5'-Phosphoribosyl-N-formylglycinamide <=> 2-(Formamido)-N1-(5'-phosphoribosyl)acetamidine. ATP + 5'-Phosphoribosyl-N-formylglycinamide + L-Glutamine + H2O <=> ADP + Orthophosphate + 2-(Formamido)-N1-(5'-phosphoribosyl)acetamidine + L-Glutamate (R04463, EC 6.3.5.3). Catalysed by phosphoribosylformylglycinamidine synthase subunit PurQ / glutaminase: Metfor_2813; phosphoribosylformylglycinamidine synthase subunit PurSL: Metfor_2814.
* 2-(Formamido)-N1-(5'-phosphoribosyl)acetamidine <=> Aminoimidazole ribotide. ATP + 2-(Formamido)-N1-(5'-phosphoribosyl)acetamidine <=> ADP + Orthophosphate + Aminoimidazole ribotide (R04208, EC 6.3.3.1). Catalysed by phosphoribosylformylglycinamidine cyclo-ligase: Metfor_0057.
* 5-Carboxyamino-1-(5-phospho-D-ribosyl)imidazole <=> 1-(5-Phospho-D-ribosyl)-5-amino-4-imidazolecarboxylate (R07405, EC 5.4.99.18). Catalysed by 5-(carboxyamino)imidazole ribonucleotide mutase: Metfor_0116.
* 1-(5-Phospho-D-ribosyl)-5-amino-4-imidazolecarboxylate <=> 1-(5'-Phosphoribosyl)-5-amino-4-(N-succinocarboxamide)-imidazole. ATP + 1-(5-Phospho-D-ribosyl)-5-amino-4-imidazolecarboxylate + L-Aspartate <=> ADP + Orthophosphate + 1-(5'-Phosphoribosyl)-5-amino-4-(N-succinocarboxamide)-imidazole (R04591, EC 6.3.2.6). Catalysed by phosphoribosylaminoimidazole-succinocarboxamide synthase: Metfor_0518.
* 1-(5'-Phosphoribosyl)-5-amino-4-(N-succinocarboxamide)-imidazole <=> 1-(5'-Phosphoribosyl)-5-amino-4-imidazolecarboxamide. 1-(5'-Phosphoribosyl)-5-amino-4-(N-succinocarboxamide)-imidazole <=> Fumarate + 1-(5'-Phosphoribosyl)-5-amino-4-imidazolecarboxamide (R04559, EC 4.3.2.2). Catalysed by adenylosuccinate lyase: Metfor_2146.
* 1-(5'-Phosphoribosyl)-5-amino-4-imidazolecarboxamide <=> 1-(5'-Phosphoribosyl)-5-formamido-4-imidazolecarboxamide. 10-Formyltetrahydrofolate + 1-(5'-Phosphoribosyl)-5-amino-4-imidazolecarboxamide <=> Tetrahydrofolate + 1-(5'-Phosphoribosyl)-5-formamido-4-imidazolecarboxamide (R04560, EC 2.1.2.3). Catalysed by phosphoribosylaminoimidazolecarboxamide formyltransferase / IMP cyclohydrolase: Metfor_1655.
* Homoisocitrate <=> (Z)-But-1-ene-1,2,4-tricarboxylate. Homoisocitrate <=> (Z)-But-1-ene-1,2,4-tricarboxylate + H2O (R04371, EC 4.2.1.114). Catalysed by methanogen homoaconitase large subunit: Metfor_2592; methanogen homoaconitase small subunit: Metfor_2591.
* Enzyme N6-(dihydrolipoyl)lysine + NAD+ <=> Enzyme N6-(lipoyl)lysine + NADH + H+ (R07618, EC 1.8.1.4). Catalysed by dihydrolipoyl dehydrogenase: Metfor_0331.

## Other genes on the map
* Metfor_0869: TIGR00300 family protein [K28013; EC 4.3.1.12]
* Metfor_1762: TIGR00300 family protein [K28013; EC 4.3.1.12]

This pathway is Biosynthesis of secondary metabolites - Methanoregula formicica.
KEGG pathway mfo01110

## Modules complete in this genome
* Lysine biosynthesis, DAP aminotransferase pathway, aspartate => lysine (M00527)
* Valine/isoleucine biosynthesis, pyruvate => valine / 2-oxobutanoate => isoleucine (M00019)
* Cysteine biosynthesis, serine => cysteine (M00021)
* Tryptophan biosynthesis, chorismate => tryptophan (M00023)
* C10-C20 isoprenoid biosynthesis, bacteria (M00364)
* C10-C20 isoprenoid biosynthesis, archaea (M00365)
* Leucine biosynthesis, 2-oxoisovalerate => 2-oxoisocaproate (M00432)
* C5 isoprenoid biosynthesis, mevalonate pathway, archaea (M00849)

## Related pathways
* Glycolysis / Gluconeogenesis; Citrate cycle (TCA cycle); Pentose phosphate pathway; Ascorbate and aldarate metabolism; Ubiquinone and other terpenoid-quinone biosynthesis; Arginine biosynthesis; Purine metabolism; Alanine, aspartate and glutamate metabolism; Glycine, serine and threonine metabolism; Monobactam biosynthesis; Cysteine and methionine metabolism; Valine, leucine and isoleucine degradation; Valine, leucine and isoleucine biosynthesis; Lysine biosynthesis; Histidine metabolism; Tryptophan metabolism; Phenylalanine, tyrosine and tryptophan biosynthesis; Novobiocin biosynthesis; Starch and sucrose metabolism; Streptomycin biosynthesis; Polyketide sugar unit biosynthesis; Glycerophospholipid metabolism; Glyoxylate and dicarboxylate metabolism; Butanoate metabolism; Riboflavin metabolism; Pantothenate and CoA biosynthesis; Porphyrin metabolism; Terpenoid backbone biosynthesis
